filtered-Reactions.tbl (DriesClose/Validation-PaRMMoSaHN): L-lysine biosynthesis I
Organism: an organism or community that the file does not name
8 reactions and 6 genes.

1. ATP:L-aspartate 4-phosphotransferase, EC 2.7.2.4
   ATP + L-Aspartate ⇌ ADP + 4-Phospho-L-aspartate  (cytosol)
   Genes: MAHDIM_04450

2. L-Aspartate-4-semialdehyde:NADP+ oxidoreductase (phosphorylating), EC 1.2.1.11
   Phosphate + NADP + L-Aspartate4-semialdehyde ⇌ H+ + NADPH + 4-Phospho-L-aspartate  (cytosol)
   Genes: MAHDIM_09135

3. L-Aspartate-4-semialdehyde hydro-lyase (adding pyruvate and cyclizing), EC 4.3.3.7, 4.2.1.52
   Pyruvate + L-Aspartate4-semialdehyde → H2O + H+ + (2S,4S)-4-Hydroxy-2,3,4,5-tetrahydrodipicolinate  (cytosol)
   Genes: MAHDIM_09125

4. 2,3,4,5-Tetrahydrodipicolinate:NAD+ oxidoreductase, EC 1.17.1.8, 1.3.1.26
   H+ + NADH + (2S,4S)-4-Hydroxy-2,3,4,5-tetrahydrodipicolinate → H2O + NAD + tetrahydrodipicolinate  (cytosol)
   Genes: MAHDIM_08460

5. 2,3,4,5-Tetrahydrodipicolinate:NADP+ oxidoreductase, EC 1.17.1.8, 1.3.1.26
   H+ + NADPH + (2S,4S)-4-Hydroxy-2,3,4,5-tetrahydrodipicolinate → H2O + NADP + tetrahydrodipicolinate  (cytosol)
   Genes: MAHDIM_08460

6. LL-2,6-Diaminoheptanedioate 2-epimerase, EC 5.1.1.7
   LL-2,6-Diaminopimelate ⇌ meso-2,6-Diaminopimelate  (cytosol)

7. meso-2,6-diaminoheptanedioate carboxy-lyase (L-lysine-forming), EC 4.1.1.20
   H+ + meso-2,6-Diaminopimelate → CO2 + L-Lysine  (cytosol)
   Genes: MAHDIM_07315

8. N-Succinyl-L-2,6-diaminoheptanedioate:2-oxoglutarate amino-transferase, EC 2.6.1.17
   2-Oxoglutarate + N-Succinyl-L-2,6-diaminopimelate ⇌ L-Glutamate + N-Succinyl-L-2-amino-6-oxopimelate  (cytosol)
   Genes: MAHDIM_04745

Genes: MAHDIM_07315, MAHDIM_04450, MAHDIM_09135, MAHDIM_09125, MAHDIM_08460, MAHDIM_04745